Alanine, aspartate and glutamate metabolism in Acinetobacter baumannii (strain TCDC-AB0715)
Subsystem of Path2Models BMID000000142428, a genome-scale metabolic model of Acinetobacter baumannii (strain TCDC-AB0715). It holds 31 reactions and 28 genes.
The model assigns no subsystems; reactions are grouped by the KEGG pathway of their KEGG reaction, so a group may be only a fragment of its pathway. Arrows are two-way because the pipeline did not curate directions.

1. 5-phosphoribosylamine:diphosphate phospho-alpha-D-ribosyltransferase (glutamate-amidating), EC 2.4.2.14
   H2O + L-glutamine zwitterion + 5-phosphoribosyl diphosphate <=> diphosphate(3-) + 5-phosphonato-D-ribosylaminium(1-) + L-glutamate  (intracellular)
   Genes: ABTW07_2644

2. hydrogen-carbonate:L-glutamine amido-ligase (ADP-forming, carbamate-phosphorylating), EC 6.3.5.5
   H2O + 2 ATP + L-glutamine zwitterion + bicarbonate <=> 2 H(+) + carbamoyl phosphate(2-) + 2 ADP + L-glutamate + phosphate  (intracellular)
   Genes: ABTW07_3149 or ABTW07_3150

3. carbamoyl-phosphate:L-aspartate carbamoyltransferase, EC 2.1.3.2
   H(+) + N-carbamoyl-L-aspartate(2-) + phosphate <=> carbamoyl phosphate(2-) + L-aspartate(1-)  (intracellular)
   Genes: ABTW07_1357

4. IMP:L-aspartate ligase (GDP-forming), EC 6.3.4.4
   H(+) + IMP(2-) + L-aspartate(1-) + GTP <=> 2 H(+) + GDP(2-) + N(6)-(1,2-dicarboxylatoethyl)-AMP(4-) + phosphate  (intracellular)
   Genes: ABTW07_1344

5. N6-(1,2-dicarboxyethyl)AMP AMP-lyase (fumarate-forming), EC 4.3.2.2
   AMP + fumarate(2-) <=> N(6)-(1,2-dicarboxylatoethyl)-AMP(4-)  (intracellular)
   Genes: ABTW07_2893

6. L-aspartate 4-carboxy-lyase (L-alanine-forming), EC 4.1.1.12
   H(+) + L-aspartate(1-) <=> CO(2) + L-alanine zwitterion  (intracellular)
   Genes: ABTW07_2602

7. L-Alanine:2-oxoglutarate aminotransferase, EC 2.6.1.2
   pyruvate + L-glutamate <=> 2-oxoglutarate + L-alanine zwitterion  (intracellular)
   Genes: ABTW07_1667

8. L-Aspartate:2-oxoglutarate aminotransferase, EC 2.6.1.1
   oxaloacetate + L-glutamate <=> 2-oxoglutarate + L-aspartate(1-)  (intracellular)
   Genes: ABTW07_2960

9. L-Glutamate:NADP+ oxidoreductase (transaminating), EC 1.4.1.13
   H(+) + 2-oxoglutarate + L-glutamine zwitterion + NADPH <=> NADP(+) + 2 L-glutamate  (intracellular)
   Genes: ABTW07_3598 or ABTW07_3599 or ABTW07_1116 or ABTW07_2960 or ABTW07_3547

10. L-glutamate:NAD+ oxidoreductase (transaminating), EC 1.4.1.14
   H(+) + NADH(2-) + 2-oxoglutarate + L-glutamine zwitterion <=> NAD(+) + 2 L-glutamate  (intracellular)
   Genes: ABTW07_3598 or ABTW07_3599 or ABTW07_1116 or ABTW07_2960 or ABTW07_3547

11. L-glutamate:NAD+ oxidoreductase (deaminating), EC 1.4.1.2, 1.4.1.3, 1.4.1.4
   H2O + NAD(+) + L-glutamate <=> H(+) + NADH(2-) + NH4(+) + 2-oxoglutarate  (intracellular)
   Genes: ABTW07_3547 or ABTW07_1116 or ABTW07_2960 or ABTW07_3598 or ABTW07_3599

12. L-Glutamate:NADP+ oxidoreductase (deaminating), EC 1.4.1.13, 1.4.1.2, 1.4.1.3, 1.4.1.4
   H2O + NADP(+) + L-glutamate <=> H(+) + NH4(+) + 2-oxoglutarate + NADPH  (intracellular)
   Genes: ABTW07_3547 or ABTW07_1116 or ABTW07_2960 or ABTW07_3598 or ABTW07_3599

13. 4-aminobutanoate:2-oxoglutarate aminotransferase, EC 2.6.1.19
   4-oxobutanoate + L-glutamate <=> 4-aminobutanoate + 2-oxoglutarate  (intracellular)
   Genes: ABTW07_3685

14. 4-aminobutyrate transaminase (pyruvate dependent), EC 2.6.1.-, 2.6.1.96
   4-oxobutanoate + L-alanine zwitterion <=> 4-aminobutanoate + pyruvate  (intracellular)
   Genes: ABTW07_3685

15. L-Alanine:glyoxylate aminotransferase, EC 2.6.1.44
   pyruvate + glycine <=> L-alanine zwitterion + glyoxylate  (intracellular)
   Genes: ABTW07_1667

16. L-Alanine:NAD+ oxidoreductase (deaminating), EC 1.4.1.1
   H2O + L-alanine zwitterion + NAD(+) <=> H(+) + NADH(2-) + NH4(+) + pyruvate  (intracellular)
   Genes: ABTW07_1667

17. Succinate-semialdehyde:NAD+ oxidoreductase, EC 1.2.1.16, 1.2.1.24
   2 H(+) + NADH(2-) + succinate(2-) <=> 4-oxobutanoate + H2O + NAD(+)  (intracellular)
   Genes: ABTW07_0837 or ABTW07_1536 or ABTW07_3684

18. (S)-1-pyrroline-5-carboxylate:NAD+ oxidoreductase, EC 1.5.1.-, 1.5.1.12
   2 H2O + (S)-1-pyrroline-5-carboxylate + NAD(+) <=> H(+) + NADH(2-) + L-glutamate  (intracellular)
   Genes: ABTW07_1791

19. L-Glutamate:ammonia ligase (ADP-forming), EC 6.3.1.2
   H(+) + L-glutamine zwitterion + ADP + phosphate <=> NH4(+) + ATP + L-glutamate  (intracellular)
   Genes: ABTW07_2739 or ABTW07_1052 or ABTW07_1665

20. L-Glutamine amidohydrolase, EC 1.4.1.13, 1.4.7.1, 3.5.1.2, 3.5.1.38, 4.3.3.6, 6.3.5.4, 6.3.5.5
   H2O + L-glutamine zwitterion <=> NH4(+) + L-glutamate  (intracellular)
   Genes: ABTW07_1052 or ABTW07_1665 or ABTW07_2739

21. (S)-1-pyrroline-5-carboxylate:NADP+ oxidoreductase, EC 1.5.1.12
   2 H2O + (S)-1-pyrroline-5-carboxylate + NADP(+) <=> H(+) + NADPH + L-glutamate  (intracellular)
   Genes: ABTW07_1791

22. L-glutamine:D-fructose-6-phosphate isomerase (deaminating), EC 2.6.1.16
   L-glutamine zwitterion + beta-D-fructofuranose 6-phosphate(2-) <=> 2-ammonio-2-deoxy-D-glucopyranose 6-phosphate(1-) + L-glutamate  (intracellular)
   Genes: ABTW07_3801 or ABTW07_1794

23. L-aspartate:L-glutamine amido-ligase (AMP-forming), EC 6.3.5.4
   H2O + ATP + L-glutamine zwitterion + L-aspartate(1-) <=> H(+) + diphosphate(3-) + AMP + L-asparagine zwitterion + L-glutamate  (intracellular)
   Genes: ABTW07_0465 or ABTW07_1665 or ABTW07_3598 or ABTW07_3599

24. L-Asparagine amidohydrolase, EC 3.5.1.1, 3.5.1.38, 3.5.5.4
   NH4(+) + L-aspartate(1-) <=> L-asparagine zwitterion + H2O  (intracellular)
   Genes: ABTW07_0465 or ABTW07_1665

25. L-aspartate:ammonia ligase (AMP-forming), EC 6.3.1.1, 6.3.5.4
   H(+) + diphosphate(3-) + AMP + L-asparagine zwitterion <=> NH4(+) + ATP + L-aspartate(1-)  (intracellular)
   Genes: ABTW07_0465 or ABTW07_1665

26. L-Aspartic acid:oxygen oxidoreductase (deaminating), EC 1.4.3.15, 1.4.3.16, 1.4.3.2
   H2O + dioxygen + L-aspartate(1-) <=> NH4(+) + hydrogen peroxide + oxaloacetate  (intracellular)
   Genes: ABTW07_2976

27. L-Aspartate ammonia-lyase, EC 3.5.1.38, 4.3.1.1
   NH4(+) + fumarate(2-) <=> L-aspartate(1-)  (intracellular)
   Genes: ABTW07_1975 or ABTW07_1665

28. L-Citrulline:L-aspartate ligase (AMP-forming), EC 6.3.4.5
   H(+) + diphosphate(3-) + AMP + (N(omega)-L-arginino)succinate(1-) <=> L-citrulline zwitterion + ATP + L-aspartate(1-)  (intracellular)
   Genes: ABTW07_1276

29. L-alanine:oxaloacetate aminotransferase, EC 2.6.1.12
   pyruvate + L-aspartate(1-) <=> L-alanine zwitterion + oxaloacetate  (intracellular)
   Genes: ABTW07_1667

30. Succinate-semialdehyde:NADP+ oxidoreductase, EC 1.2.1.16, 1.2.1.79
   2 H(+) + succinate(2-) + NADPH <=> 4-oxobutanoate + H2O + NADP(+)  (intracellular)
   Genes: ABTW07_0837 or ABTW07_1536 or ABTW07_3684

31. 2-(Nomega-L-arginino)succinate arginine-lyase (fumarate-forming), EC 4.3.2.1
   L-argininium(1+) + fumarate(2-) <=> (N(omega)-L-arginino)succinate(1-)  (intracellular)
   Genes: ABTW07_0311

Genes: ABTW07_2644, ABTW07_2893, ABTW07_1344, ABTW07_3149, ABTW07_3150, ABTW07_1357, ABTW07_2602, ABTW07_0465, ABTW07_1665, ABTW07_2976, ABTW07_2960, ABTW07_1276, ABTW07_1975, ABTW07_0311, ABTW07_1667, ABTW07_0837, ABTW07_1536, ABTW07_3684, ABTW07_3598, ABTW07_3599, ABTW07_1116, ABTW07_3547, ABTW07_3685, ABTW07_2739, ABTW07_1052, ABTW07_1791, ABTW07_3801, ABTW07_1794